Fructose and mannose metabolism in Streptomyces coelicolor (strain ATCC BAA-471 / A3(2) / M145)
Subsystem of Path2Models BMID000000140248, a genome-scale metabolic model of Streptomyces coelicolor (strain ATCC BAA-471 / A3(2) / M145). It holds 27 reactions and 42 genes.
The model assigns no subsystems; reactions are grouped by the KEGG pathway of their KEGG reaction, so a group may be only a fragment of its pathway. Arrows are two-way because the pipeline did not curate directions.

- D-fructofuranose 1,6-bisphosphate(4-) <=> D-glyceraldehyde 3-phosphate + glycerone phosphate in the intracellular. D-fructose-1,6-bisphosphate D-glyceraldehyde-3-phosphate-lyase (glycerone-phosphate-forming) (EC 4.1.2.13), encoded by SCO3649 or MetaCyc_SCO4787_MONOMER or MetaCyc_SCO3649_MONOMER.
- glycerone phosphate <=> D-glyceraldehyde 3-phosphate in the intracellular. D-glyceraldehyde-3-phosphate aldose-ketose-isomerase (EC 5.3.1.1), encoded by SCO0578 or SCO1945 or MetaCyc_SCO0578_MONOMER or MetaCyc_SCO1945_MONOMER.
- D-glyceraldehyde + glycerone phosphate <=> D-fructofuranose 1-phosphate(2-) in the intracellular. D-Fructose 1-phosphate D-glyceraldehyde-3-phosphate-lyase (EC 4.1.2.13), encoded by SCO3649.
- 2 H(+) + Protein histidine + D-fructofuranose 1-phosphate(2-) <=> beta-D-fructofuranose + Protein N(pi)-phospho-L-histidine in the intracellular. Protein-N(pai)-phosphohistidine:sugar N(pai)-phosphotransferase (EC 2.7.1.69), encoded by SCO3196.
- alpha-D-glucose <=> beta-D-fructofuranose in the intracellular. alpha-D-Glucose aldose-ketose-isomerase (EC 5.3.1.5), encoded by SCO1169.
- H2O + beta-D-fructofuranose 2-phosphate(2-) <=> beta-D-fructofuranose + phosphate in the intracellular. D-Fructose 2-phosphate phosphatase (EC 3.1.3.-), encoded by SCO1560 or SCO2346.
- H(+) + ADP + beta-D-fructofuranose 6-phosphate(2-) <=> beta-D-fructofuranose + ATP in the intracellular. ATP:D-fructose 6-phosphotransferase (EC 2.7.1.1, 2.7.1.4), encoded by SCO1957 or MetaCyc_SCO1957_MONOMER.
- H(+) + ADP + D-fructofuranose 1-phosphate(2-) <=> beta-D-fructofuranose + ATP in the intracellular. ATP:D-fructose 1-phosphotransferase (EC 2.7.1.3), encoded by SCO3196.
- H(+) + D-fructofuranose 1,6-bisphosphate(4-) + ADP <=> ATP + D-fructofuranose 1-phosphate(2-) in the intracellular. ATP:D-fructose-1-phosphate 6-phosphotransferase (EC 2.7.1.56), encoded by SCO3197 or MetaCyc_SCO3197_MONOMER.
- (S)-lactaldehyde + glycerone phosphate <=> L-fuculose 1-phosphate(2-) in the intracellular. L-Fuculose-1-phosphate lactaldehyde-lyase (EC 4.1.2.17), encoded by SCO1844 or MetaCyc_SCO1844_MONOMER.
- H(+) + L-fuculose 1-phosphate(2-) + ADP <=> L-fuculose + ATP in the intracellular. ATP:L-fuculose 1-phosphotransferase (EC 2.7.1.51), no gene assigned.
- L-fuculose <=> L-fucose in the intracellular. L-fucose aldose-ketose-isomerase (EC 5.3.1.25, 5.3.1.3), no gene assigned.
- (S)-lactaldehyde + glycerone phosphate <=> L-rhamnulose 1-phosphate(2-) in the intracellular. L-Rhamnulose-1-phosphate lactaldehyde-lyase (EC 4.1.2.19), no gene assigned.
- H(+) + L-rhamnulose 1-phosphate(2-) + ADP <=> L-rhamnulose + ATP in the intracellular. ATP:L-rhamnulose 1-phosphotransferase (EC 2.7.1.5), encoded by SCO0814 or MetaCyc_SCO0814_MONOMER.
- L-rhamnulose <=> L-rhamnopyranose in the intracellular. L-Rhamnose ketol-isomerase (EC 5.3.1.14), no gene assigned.
- H(+) + D-fructofuranose 1,6-bisphosphate(4-) + ADP <=> ATP + beta-D-fructofuranose 6-phosphate(2-) in the intracellular. ATP:D-fructose-6-phosphate 1-phosphotransferase (EC 2.7.1.11), encoded by SCO1214 or SCO2119 or SCO5426 or SCO5047 or MetaCyc_SCO1214_MONOMER or MetaCyc_SCO2119_MONOMER or MetaCyc_SCO5426_MONOMER.
- H2O + D-fructofuranose 1,6-bisphosphate(4-) <=> beta-D-fructofuranose 6-phosphate(2-) + phosphate in the intracellular. D-Fructose-1,6-bisphosphate 1-phosphohydrolase (EC 3.1.3.11), encoded by SCO5047 or SCO1214 or SCO2119 or SCO5426 or MetaCyc_SCO5047_MONOMER.
- beta-D-fructofuranose 6-phosphate(2-) <=> D-mannopyranose 6-phosphate(2-) in the intracellular. D-mannose-6-phosphate aldose-ketose-isomerase (EC 5.3.1.8), encoded by SCO3025 or MetaCyc_SCO3025_MONOMER.
- alpha-D-mannose 1-phosphate(2-) <=> D-mannopyranose 6-phosphate(2-) in the intracellular. D-mannose 6-phosphate 1,6-phosphomutase (EC 5.4.2.8), encoded by SCO1388 or SCO3028 or SCO4916 or MetaCyc_SCO1388_MONOMER or MetaCyc_SCO3028_MONOMER or MetaCyc_SCO4736_MONOMER or MetaCyc_SCO4916_MONOMER.
- H(+) + D-mannopyranose 6-phosphate(2-) + ADP <=> D-mannopyranose + ATP in the intracellular. ATP:D-mannose 6-phosphotransferase (EC 2.7.1.1, 2.7.1.7), no gene assigned.
- H2O + 1,4-beta-D-Mannan <=> D-mannopyranose in the intracellular. beta-D-mannan hydrolases (EC 3.2.1.25, 3.2.1.78), encoded by SCO6234.
- H(+) + D-fructofuranose 1,6-bisphosphate(4-) + phosphate <=> diphosphate(3-) + beta-D-fructofuranose 6-phosphate(2-) in the intracellular. diphosphate:D-fructose-6-phosphate 1-phosphotransferase (EC 2.7.1.90), encoded by SCO1214 or SCO2119 or SCO5047 or SCO5426 or MetaCyc_SCO1214_MONOMER.
- H(+) + NADH(2-) + beta-D-fructofuranose 6-phosphate(2-) <=> NAD(+) + D-sorbitol-6-phosphate in the intracellular. D-Mannitol-1-phosphate:NAD+ 5-oxidoreductase (EC 1.1.1.140, 1.1.1.17), no gene assigned.
- H2O + 2 NAD(+) + GDP-alpha-D-mannose <=> 3 H(+) + 2 NADH(2-) + GDP-D-mannuronate in the intracellular. GDP-D-mannose:NAD+ 6-oxidoreductase (EC 1.1.1.132), encoded by SCO0382 or MetaCyc_SCO0382_MONOMER.
- H(+) + GTP + alpha-D-mannose 1-phosphate(2-) <=> diphosphate(3-) + GDP-alpha-D-mannose in the intracellular. GTP:alpha-D-mannose-1-phosphate guanylyltransferase (EC 2.7.7.13), encoded by SCO1388 or SCO3039 or MetaCyc_SCO3039_MONOMER or MetaCyc_SCO1388_MONOMER.
- H(+) + GDP-alpha-D-mannose + phosphate <=> H(+) + GDP(2-) + alpha-D-mannose 1-phosphate(2-) in the intracellular. GDP:D-mannose-1-phosphate guanylyltransferase (EC 2.7.7.22), encoded by SCO1388 or SCO3039.
- H2O + GDP-4-dehydro-6-deoxy-alpha-D-mannose(2-) <=> GDP-alpha-D-mannose in the intracellular. GDP-mannose 4,6-hydro-lyase (GDP-4-dehydro-6-deoxy-D-mannose-forming) (EC 4.2.1.47), encoded by MetaCyc_SCO3137_MONOMER.